AGORA2 Enterococcus faecium E1972: Vitamin B6 metabolism
Organism: Enterococcus faecium E1972
4 reactions and 5 genes.

1. Erythrose 4-phosphate dehydrogenase (E4PD), EC 1.2.1.72
   D-Erythrose 4-phosphate + H2O + NAD+ <=> 4-Phospho-D-erythronate + 2 H+ + NADH  (cytosol)
   Genes: 1138916.3.1110.peg or 1138916.3.291.peg
   MetaNetX MNXR1822

2. Erythronate 4-phosphate (4per) dehydrogenase (PERD), EC 1.1.1.290
   4-Phospho-D-erythronate + NAD+ <=> H+ + NADH + 2-Oxo-3-hydroxy-4-phosphobutanoate  (cytosol)
   Genes: 1138916.3.1481_4.peg or 1138916.3.1798_4.peg
   MetaNetX MNXR4160

3. Pyridoxine biosynthesis glutamine amidotransferase (PLPS), EC 2.4.2.-
   Glyceraldehyde 3-phosphate + L-glutamine + D-ribulose 5-phosphate(2-) => L-glutamate + 3 H2O + H+ + phosphate + Pyridoxal 5-phosphate  (cytosol)
   MetaNetX MNXR79873

4. Pyridoxal Kinase (PYDXK), EC 2.7.1.35
   ATP + Pyridoxal => ADP + H+ + Pyridoxal 5-phosphate  (cytosol)
   Genes: 1138916.3.996_12.peg
   Rhea 10227; KEGG R00174; MetaNetX MNXR103361